Metabolic pathways - Paenibacillus sp. Y412MC10 (part 5 of 8)
KEGG pathway gym01100
Organism: Paenibacillus sp. Y412MC10 (Prokaryotes > Bacteria > Bacilli > Paenibacillus)
Derived from the reference map by orthology, which does not show that the pathway is active here.

[Further reactions]
* Uridine <=> alpha-D-Ribose 1-phosphate. Uridine + Orthophosphate <=> Uracil + alpha-D-Ribose 1-phosphate (R01876, EC 2.4.2.2, 2.4.2.3). Catalysed by pyrimidine-nucleoside phosphorylase: GYMC10_5645; uridine phosphorylase: GYMC10_1179; purine/pyrimidine-nucleoside phosphorylase: GYMC10_5213.
* D-Ribulose 1-phosphate <=> Glycerone phosphate. D-Ribulose 1-phosphate <=> Glycerone phosphate + Glycolaldehyde (R12696, EC 4.1.2.17). Catalysed by L-fuculose-phosphate aldolase: GYMC10_2853, GYMC10_3923.
* Adenylyl-[sulfur-carrier protein] <=> Thiocarboxy-[sulfur-carrier protein]. [Enzyme]-S-sulfanylcysteine + Adenylyl-[sulfur-carrier protein] + Reduced acceptor <=> AMP + Thiocarboxy-[sulfur-carrier protein] + [Enzyme]-cysteine + Acceptor (R07461, EC 2.8.1.4). Catalysed by tRNA uracil 4-sulfurtransferase: GYMC10_1784.
* 4-Amino-5-hydroxymethyl-2-methylpyrimidine diphosphate + 2-(2-Carboxy-4-methylthiazol-5-yl)ethyl phosphate <=> Thiamin monophosphate. 4-Amino-5-hydroxymethyl-2-methylpyrimidine diphosphate + 2-(2-Carboxy-4-methylthiazol-5-yl)ethyl phosphate <=> Thiamin monophosphate + Diphosphate + CO2 (R10712, EC 2.5.1.3). Catalysed by thiamine-phosphate pyrophosphorylase: GYMC10_1139.
* 1,4-Dihydroxy-2-naphthoate + all-trans-Polyprenyl diphosphate <=> Demethylmenaquinol. all-trans-Polyprenyl diphosphate + 1,4-Dihydroxy-2-naphthoate <=> Demethylmenaquinol + Diphosphate + CO2 (R10757, EC 2.5.1.74). Catalysed by 1,4-dihydroxy-2-naphthoate polyprenyltransferase: GYMC10_5275.
* 4-Hydroxybenzoate + all-trans-Polyprenyl diphosphate <=> 4-Hydroxy-3-polyprenylbenzoate. all-trans-Polyprenyl diphosphate + 4-Hydroxybenzoate <=> 4-Hydroxy-3-polyprenylbenzoate + Diphosphate (R05000, EC 2.5.1.39). Catalysed by 4-hydroxybenzoate polyprenyltransferase: GYMC10_0625, GYMC10_2201.
* 4-Hydroxy-3-polyprenylbenzoate <=> 2-Polyprenylphenol. 2-Polyprenylphenol + CO2 <=> 4-Hydroxy-3-polyprenylbenzoate (R04985, EC 4.1.1.98). Catalysed by 4-hydroxy-3-polyprenylbenzoate decarboxylase: GYMC10_2331; flavin prenyltransferase: GYMC10_2202.
* Xylitol <=> D-Xylulose. Xylitol + NAD+ <=> D-Xylulose + NADH + H+ (R01896, EC 1.1.1.14). Catalysed by L-iditol 2-dehydrogenase: GYMC10_0694.
* D-Xylulose <=> D-Xylulose 5-phosphate. ATP + D-Xylulose <=> ADP + D-Xylulose 5-phosphate (R01639, EC 2.7.1.17). Catalysed by xylulokinase: GYMC10_5577.
* N-Succinyl-2-L-amino-6-oxoheptanedioate <=> N-Succinyl-LL-2,6-diaminoheptanedioate. N-Succinyl-LL-2,6-diaminoheptanedioate + 2-Oxoglutarate <=> N-Succinyl-2-L-amino-6-oxoheptanedioate + L-Glutamate (R04475, EC 2.6.1.17). Catalysed by acetylornithine/N-succinyldiaminopimelate aminotransferase: GYMC10_5850.
* (3S)-3-Hydroxyadipyl-CoA <=> 3-Oxoadipyl-CoA. (3S)-3-Hydroxyadipyl-CoA + NAD+ <=> 3-Oxoadipyl-CoA + NADH + H+ (R06941, EC 1.1.1.157). Catalysed by 3-hydroxybutyryl-CoA dehydrogenase: GYMC10_2248.
* 3-Oxoadipyl-CoA <=> Succinyl-CoA. Succinyl-CoA + Acetyl-CoA <=> CoA + 3-Oxoadipyl-CoA (R00829, EC 2.3.1.16). Catalysed by acetyl-CoA acyltransferase: GYMC10_0261.
* L-Leucine <=> 4-Methyl-2-oxopentanoate. L-Leucine + 2-Oxoglutarate <=> 4-Methyl-2-oxopentanoate + L-Glutamate (R01090, EC 2.6.1.42). Catalysed by branched-chain amino acid aminotransferase: GYMC10_1554, GYMC10_6109.
* 4-Methyl-2-oxopentanoate + Thiamin diphosphate <=> 3-Methyl-1-hydroxybutyl-ThPP + CO2 (R07601, EC 1.2.4.4). Catalysed by 2-oxoisovalerate dehydrogenase E1 component subunit alpha: GYMC10_2125; 2-oxoisovalerate dehydrogenase E1 component subunit beta: GYMC10_2126.
* 3-Methyl-1-hydroxybutyl-ThPP + Enzyme N6-(lipoyl)lysine <=> [Dihydrolipoyllysine-residue (2-methylpropanoyl)transferase] S-(3-methylbutanoyl)dihydrolipoyllysine + Thiamin diphosphate (R07602, EC 1.2.4.4). Catalysed by 2-oxoisovalerate dehydrogenase E1 component subunit alpha: GYMC10_2125; 2-oxoisovalerate dehydrogenase E1 component subunit beta: GYMC10_2126.
* [Dihydrolipoyllysine-residue (2-methylpropanoyl)transferase] S-(3-methylbutanoyl)dihydrolipoyllysine <=> 3-Methylbutanoyl-CoA + Enzyme N6-(dihydrolipoyl)lysine. 3-Methylbutanoyl-CoA + Enzyme N6-(dihydrolipoyl)lysine <=> CoA + [Dihydrolipoyllysine-residue (2-methylpropanoyl)transferase] S-(3-methylbutanoyl)dihydrolipoyllysine (R04097, EC 2.3.1.168). Catalysed by 2-oxoisovalerate dehydrogenase E2 component (dihydrolipoyl transacylase): GYMC10_2127.
* Anthraniloyl-CoA <=> 2-Methylquinolin-4-ol. Anthraniloyl-CoA + 2 Malonyl-CoA <=> 2-Methylquinolin-4-ol + 3 CO2 + 3 CoA (R12049, EC 2.3.1.-). Catalysed by acyl carrier protein: GYMC10_1448, GYMC10_4243.
* Indoleglycerol phosphate <=> Indole. Indoleglycerol phosphate <=> Indole + D-Glyceraldehyde 3-phosphate (R02340, EC 4.2.1.20). Catalysed by tryptophan synthase alpha chain: GYMC10_2214; tryptophan synthase beta chain: GYMC10_2213.
* L-2-Amino-6-oxoheptanedioate <=> meso-2,6-Diaminoheptanedioate. meso-2,6-Diaminoheptanedioate + NADP+ + H2O <=> L-2-Amino-6-oxoheptanedioate + Ammonia + NADPH + H+ (R02755, EC 1.4.1.16). Catalysed by diaminopimelate dehydrogenase: GYMC10_4995.
* Acetate <=> Acetyl-CoA. ATP + Acetate + CoA <=> AMP + Diphosphate + Acetyl-CoA (R00235, EC 6.2.1.1). Catalysed by acetyl-CoA synthetase: GYMC10_1919.
* 5,10-Methylenetetrahydrofolate <=> 5-Methyltetrahydrofolate. 5-Methyltetrahydrofolate + NAD+ <=> 5,10-Methylenetetrahydrofolate + NADH + H+ (R07168, EC 1.5.1.54). Catalysed by methionine synthase / methylenetetrahydrofolate reductase (NADH): GYMC10_1943.
* 2-Oxo-3-hydroxy-4-phosphobutanoate <=> O-Phospho-4-hydroxy-L-threonine. O-Phospho-4-hydroxy-L-threonine + 2-Oxoglutarate <=> 2-Oxo-3-hydroxy-4-phosphobutanoate + L-Glutamate (R05085, EC 2.6.1.52). Catalysed by phosphoserine aminotransferase: GYMC10_5076.
* L-4-Hydroxyphenylglycine + L-Arginine + L-Serine <=> Nocardicin G. 5 ATP + 3 L-4-Hydroxyphenylglycine + L-Arginine + L-Serine + H2O <=> 5 AMP + 5 Diphosphate + Nocardicin G + L-4-Hydroxyphenylglycyl-L-arginine (R10880). Catalysed by MbtH protein: GYMC10_4572.
* D-Galactonate <=> 2-Dehydro-3-deoxy-D-galactonate. D-Galactonate <=> 2-Dehydro-3-deoxy-D-galactonate + H2O (R03033, EC 4.2.1.6). Catalysed by galactonate dehydratase: GYMC10_4825.
* Thiamin monophosphate <=> Thiamine. Thiamin monophosphate + H2O <=> Thiamine + Orthophosphate (R02135, EC 3.1.3.100). Catalysed by ribosome biogenesis GTPase / thiamine phosphate phosphatase: GYMC10_1956, GYMC10_3349, GYMC10_5999.
* Thiamine <=> Thiamin diphosphate. ATP + Thiamine <=> AMP + Thiamin diphosphate (R00619, EC 2.7.6.2). Catalysed by thiamine pyrophosphokinase: GYMC10_2397.
* 2-trans,6-trans-Farnesal <=> Farnesoic acid. 2-trans,6-trans-Farnesal + NAD+ + H2O <=> Farnesoic acid + NADH + H+ (R08146, EC 1.2.1.3). Catalysed by aldehyde dehydrogenase (NAD+): GYMC10_5434.
* Dethiobiotin <=> Biotin. Dethiobiotin + Sulfur donor + 2 S-Adenosyl-L-methionine + 2 e- + 2 H+ <=> Biotin + 2 L-Methionine + 2 5'-Deoxyadenosine (R01078, EC 2.8.1.6). Catalysed by biotin synthase: GYMC10_2488.
* L-Threonine <=> 2-Oxobutanoate. L-Threonine <=> 2-Oxobutanoate + Ammonia (R00996, EC 4.3.1.19). Catalysed by threonine dehydratase: GYMC10_0968.
* (Gal)1 (GlcNAc)2 (S)1 <=> (Gal)1 (GlcNAc)1 (S)1. G13074 + H2O <=> G01391 + N-Acetyl-D-glucosamine (R07809, EC 3.2.1.52). Catalysed by hexosaminidase: GYMC10_0337, GYMC10_1877, GYMC10_3181.
* (Gal)1 (GlcNAc)2 (S)2 <=> (Gal)1 (GlcNAc)1 (S)1. G13073 + H2O <=> G01391 + N-Acetyl-D-glucosamine 6-sulfate (R07810, EC 3.2.1.52). Catalysed by hexosaminidase: GYMC10_0337, GYMC10_1877, GYMC10_3181.
* S-Adenosyl-L-homocysteine <=> S-Ribosyl-L-homocysteine. S-Adenosyl-L-homocysteine + H2O <=> S-Ribosyl-L-homocysteine + Adenine (R00194, EC 3.2.2.9). Catalysed by adenosylhomocysteine nucleosidase: GYMC10_1917.
* 7,8-Dihydroneopterin 3'-triphosphate <=> 6-Pyruvoyltetrahydropterin. 7,8-Dihydroneopterin 3'-triphosphate <=> 6-Pyruvoyltetrahydropterin + Triphosphate (R04286, EC 4.2.3.12). Catalysed by 6-pyruvoyltetrahydropterin/6-carboxytetrahydropterin synthase: GYMC10_1426.
* Ammonia <=> L-Glutamine. ATP + L-Glutamate + Ammonia <=> ADP + Orthophosphate + L-Glutamine (R00253, EC 6.3.1.2). Catalysed by glutamine synthetase: GYMC10_2361, GYMC10_5083.
* (2R)-3-Sulfolactate <=> 3-Sulfopyruvate. (2R)-3-Sulfolactate + NAD+ <=> 3-Sulfopyruvate + NADH + H+ (R07136, EC 1.1.1.37). Catalysed by malate dehydrogenase: GYMC10_4926.
* L-Arginine <=> L-Ornithine + Urea. L-Arginine + H2O <=> L-Ornithine + Urea (R00551, EC 3.5.3.1). Catalysed by arginase: GYMC10_1998, GYMC10_3530.
* 3-Oxopropanoate <=> Acetyl-CoA. 3-Oxopropanoate + CoA + NAD+ <=> Acetyl-CoA + CO2 + NADH + H+ (R00705, EC 1.2.1.18, 1.2.1.27). Catalysed by malonate-semialdehyde dehydrogenase (acetylating) / methylmalonate-semialdehyde dehydrogenase: GYMC10_3673.
* 3-Oxopropanoate <=> Acetyl-CoA. 3-Oxopropanoate + CoA + NADP+ <=> Acetyl-CoA + CO2 + NADPH + H+ (R00706, EC 1.2.1.18). Catalysed by malonate-semialdehyde dehydrogenase (acetylating) / methylmalonate-semialdehyde dehydrogenase: GYMC10_3673.
* O-Phospho-L-homoserine <=> L-Threonine. O-Phospho-L-homoserine + H2O <=> L-Threonine + Orthophosphate (R01466, EC 4.2.3.1). Catalysed by threonine synthase: GYMC10_1551.
* Ascorbate <=> L-Ascorbate 6-phosphate. Protein N(pi)-phospho-L-histidine + Ascorbate <=> Protein histidine + L-Ascorbate 6-phosphate (R07671, EC 2.7.1.194). Catalysed by ascorbate PTS system EIIA or EIIAB component: GYMC10_4837; ascorbate PTS system EIIB component: GYMC10_4836; ascorbate PTS system EIIC component: GYMC10_4835.
* L-Ribulose 5-phosphate <=> D-Xylulose 5-phosphate (R05850, EC 5.1.3.4). Catalysed by L-ribulose-5-phosphate 4-epimerase: GYMC10_1640.
* (Z)-3-Ureidoacrylate peracid <=> (Z)-3-Peroxyaminoacrylate. (Z)-3-Ureidoacrylate peracid + H2O <=> (Z)-3-Peroxyaminoacrylate + Carbamate (R09947, EC 3.5.1.110). Catalysed by ureidoacrylate peracid hydrolase: GYMC10_1699.
* L-Serine <=> Pyruvate. L-Serine <=> Pyruvate + Ammonia (R00220, EC 4.3.1.17, 4.3.1.19). Catalysed by L-serine dehydratase: GYMC10_0511, GYMC10_0512; threonine dehydratase: GYMC10_0968.
* 3-Aminopropanal <=> beta-Alanine. 3-Aminopropanal + NAD+ + H2O <=> beta-Alanine + NADH + H+ (R00904, EC 1.2.1.3). Catalysed by aldehyde dehydrogenase (NAD+): GYMC10_5434.
* UDP-N-acetyl-2-amino-2-deoxy-D-glucuronate <=> UDP-2-acetamido-2-deoxy-alpha-D-ribo-hex-3-uluronate. UDP-N-acetyl-2-amino-2-deoxy-D-glucuronate + NAD+ <=> UDP-2-acetamido-2-deoxy-alpha-D-ribo-hex-3-uluronate + NADH + H+ (R10140, EC 1.1.1.335). Catalysed by UDP-N-acetyl-2-amino-2-deoxyglucuronate dehydrogenase: GYMC10_1211.
* Decaprenol phosphate + UDP-N-acetyl-D-glucosamine <=> GlcNAc-pyrophosphoryldecaprenol. UDP-N-acetyl-D-glucosamine + Decaprenol phosphate <=> UMP + GlcNAc-pyrophosphoryldecaprenol (R12075, EC 2.7.8.35). Catalysed by UDP-GlcNAc:undecaprenyl-phosphate/decaprenyl-phosphate GlcNAc-1-phosphate transferase: GYMC10_5890.
* S-Adenosyl-L-homocysteine <=> L-Homocysteine. S-Adenosyl-L-homocysteine + H2O <=> Adenosine + L-Homocysteine (R00192, EC 3.13.2.1). Catalysed by adenosylhomocysteinase: GYMC10_1806.
* 1D-myo-Inositol 3-phosphate <=> myo-Inositol. 1D-myo-Inositol 3-phosphate + H2O <=> myo-Inositol + Orthophosphate (R01187, EC 3.1.3.25). Catalysed by myo-inositol-1(or 4)-monophosphatase: GYMC10_0871.
* 1-Acyl-sn-glycerol 3-phosphate <=> Phosphatidate. Phosphatidate + CoA <=> 1-Acyl-sn-glycerol 3-phosphate + Acyl-CoA (R02241, EC 2.3.1.51). Catalysed by 1-acyl-sn-glycerol-3-phosphate acyltransferase: GYMC10_2182.
* 2,5-Dioxopentanoate <=> 2-Oxoglutarate. 2,5-Dioxopentanoate + NADP+ + H2O <=> 2-Oxoglutarate + NADPH + H+ (R00264, EC 1.2.1.3). Catalysed by aldehyde dehydrogenase (NAD+): GYMC10_5434.
* 1,6-Anhydro-N-acetyl-beta-muramate <=> N-Acetylmuramic acid 6-phosphate. ATP + 1,6-Anhydro-N-acetyl-beta-muramate + H2O <=> ADP + N-Acetylmuramic acid 6-phosphate (R12755, EC 2.7.1.170). Catalysed by anhydro-N-acetylmuramic acid kinase: GYMC10_5633.
* Succinate semialdehyde <=> Succinate. Succinate semialdehyde + NAD+ + H2O <=> Succinate + NADH + H+ (R00713, EC 1.2.1.16). Catalysed by succinate-semialdehyde dehydrogenase / glutarate-semialdehyde dehydrogenase: GYMC10_4299.
* Succinate semialdehyde <=> Succinate. Succinate semialdehyde + NADP+ + H2O <=> Succinate + NADPH + H+ (R00714, EC 1.2.1.16, 1.2.1.79). Catalysed by succinate-semialdehyde dehydrogenase / glutarate-semialdehyde dehydrogenase: GYMC10_4299.
* alpha-D-Glucose 6-phosphate <=> D-Glucose 1-phosphate. D-Glucose 1-phosphate <=> alpha-D-Glucose 6-phosphate (R00959, EC 5.4.2.2). Catalysed by phosphoglucomutase: GYMC10_0581, GYMC10_5894.
* Pectin <=> Pectate. Pectin + n H2O <=> n Methanol + Pectate (R02362, EC 3.1.1.11). Catalysed by pectinesterase: GYMC10_2825, GYMC10_3013.
* L-Ornithine <=> D-Ornithine (R00672, EC 5.1.1.10). Catalysed by amino-acid racemase: GYMC10_3594.
* Dihydrolipoylprotein <=> Enzyme N6-(dihydrolipoyl)lysine. Dihydrolipoylprotein + Lipoyl-carrier protein E2 <=> Glycine cleavage system H + Enzyme N6-(dihydrolipoyl)lysine (R12432, EC 2.3.1.204). Catalysed by lipoyl-[GcvH]:protein N-lipoyltransferase: GYMC10_6039.
* L-Arogenate <=> L-Phenylalanine. L-Arogenate <=> L-Phenylalanine + H2O + CO2 (R00691, EC 4.2.1.51, 4.2.1.91). Catalysed by cyclohexadienyl dehydratase: GYMC10_0791; prephenate dehydratase: GYMC10_1553.
* L-Glutamate 5-semialdehyde <=> L-Glutamate. L-Glutamate 5-semialdehyde + NADP+ + H2O <=> L-Glutamate + NADPH + H+ (R13148, EC 1.2.1.88). Catalysed by 1-pyrroline-5-carboxylate dehydrogenase: GYMC10_0427.
* Nitrate <=> Nitrite. Nitrate + Hydroquinone <=> Nitrite + Quinone + H2O (R09497, EC 1.7.5.1). Catalysed by nitrate reductase / nitrite oxidoreductase, alpha subunit: GYMC10_1981; nitrate reductase / nitrite oxidoreductase, beta subunit: GYMC10_1982; nitrate reductase gamma subunit: GYMC10_1984.
* UDP-N-acetyl-alpha-D-glucosamine <=> UDP-N-acetyl-D-mannosamine (R00420, EC 5.1.3.14). Catalysed by UDP-N-acetylglucosamine 2-epimerase (non-hydrolysing): GYMC10_5915.
* Hexadecanoic acid <=> Palmitoyl-CoA. ATP + Hexadecanoic acid + CoA <=> AMP + Palmitoyl-CoA + Diphosphate (R01280, EC 6.2.1.3). Catalysed by long-chain-fatty-acid---CoA ligase: GYMC10_0263.
* D-Ribose 5-phosphate <=> 5-Phospho-alpha-D-ribose 1-diphosphate. ATP + D-Ribose 5-phosphate <=> AMP + 5-Phospho-alpha-D-ribose 1-diphosphate (R01049, EC 2.7.6.1). Catalysed by ribose-phosphate pyrophosphokinase: GYMC10_0035, GYMC10_0153.
* ADP + Orthophosphate <=> ATP + H2O. ATP + H2O <=> ADP + Orthophosphate (R00086, EC 3.6.1.15). Catalysed by nucleoside-triphosphatase: GYMC10_4490.
* D-Ribose 5-phosphate + D-Glyceraldehyde 3-phosphate + L-Glutamine <=> Pyridoxal phosphate. D-Ribose 5-phosphate + D-Glyceraldehyde 3-phosphate + L-Glutamine <=> Pyridoxal phosphate + L-Glutamate + 3 H2O + Orthophosphate (R10089, EC 4.3.3.6). Catalysed by pyridoxal 5'-phosphate synthase pdxS subunit: GYMC10_0076; pyridoxal 5'-phosphate synthase pdxT subunit: GYMC10_0077.
* 2-Oxoadipate <=> Glutaryl-CoA. 2-Oxoadipate + CoA + NAD+ <=> Glutaryl-CoA + CO2 + NADH + H+ (R01933, EC 1.2.1.-). Catalysed by dihydrolipoyl dehydrogenase: GYMC10_2124, GYMC10_2404; 2-oxoglutarate dehydrogenase E2 component (dihydrolipoamide succinyltransferase): GYMC10_4028.
* Malonyl-[acyl-carrier protein] + Hexadecanoyl-[acp] <=> 3-Oxostearoyl-[acp]. Hexadecanoyl-[acp] + Malonyl-[acyl-carrier protein] <=> 3-Oxostearoyl-[acp] + Acyl-carrier protein + CO2 (R07762, EC 2.3.1.179). Catalysed by 3-oxoacyl-[acyl-carrier-protein] synthase II: GYMC10_0445, GYMC10_4242.
* 3-Oxostearoyl-[acp] <=> (3R)-3-Hydroxyoctadecanoyl-[acyl-carrier protein]. 3-Oxostearoyl-[acp] + NADPH + H+ <=> (3R)-3-Hydroxyoctadecanoyl-[acyl-carrier protein] + NADP+ (R07763, EC 1.1.1.100). Catalysed by 3-oxoacyl-[acyl-carrier protein] reductase: GYMC10_0253, GYMC10_2703, GYMC10_3687, GYMC10_3770, GYMC10_4116, GYMC10_4244, GYMC10_4990, GYMC10_5462, GYMC10_6142.
* (3R)-3-Hydroxyoctadecanoyl-[acyl-carrier protein] <=> (2E)-Octadecenoyl-[acp]. (3R)-3-Hydroxyoctadecanoyl-[acyl-carrier protein] <=> (2E)-Octadecenoyl-[acp] + H2O (R07764, EC 2.3.1.-, 4.2.1.-). Catalysed by 3-hydroxyacyl-[acyl-carrier-protein] dehydratase: GYMC10_5895.
* (2E)-Octadecenoyl-[acp] <=> Octadecanoyl-[acyl-carrier protein]. (2E)-Octadecenoyl-[acp] + NADH + H+ <=> Octadecanoyl-[acyl-carrier protein] + NAD+ (R07765, EC 1.3.1.9). Catalysed by enoyl-[acyl-carrier protein] reductase II: GYMC10_2974.
* Octanoic acid <=> [Lipoyl-carrier protein E2]-N6-octanoyl-L-lysine. ATP + Octanoic acid + Lipoyl-carrier protein E2 <=> [Lipoyl-carrier protein E2]-N6-octanoyl-L-lysine + AMP + Diphosphate (R12429, EC 6.3.1.20). Catalysed by lipoate---protein ligase: GYMC10_5191.
* Retinol <=> Retinal. Retinol + NAD+ <=> Retinal + NADH + H+ (R02124, EC 1.1.1.1). Catalysed by S-(hydroxymethyl)glutathione dehydrogenase / alcohol dehydrogenase: GYMC10_2482, GYMC10_4710.
* CoA <=> Acyl-carrier protein. CoA + Apo-[acyl-carrier protein] <=> Adenosine 3',5'-bisphosphate + Acyl-carrier protein (R01625, EC 2.7.8.7, 2.7.8.-). Catalysed by holo-[acyl-carrier protein] synthase: GYMC10_0846; 4'-phosphopantetheinyl transferase: GYMC10_1668.
* Acetoacetyl-CoA <=> (S)-3-Hydroxybutanoyl-CoA. (S)-3-Hydroxybutanoyl-CoA + NADP+ <=> Acetoacetyl-CoA + NADPH + H+ (R01976, EC 1.1.1.157). Catalysed by 3-hydroxybutyryl-CoA dehydrogenase: GYMC10_2248.
* Crotonoyl-CoA <=> Butanoyl-CoA. Butanoyl-CoA + NAD+ <=> Crotonoyl-CoA + NADH + H+ (R01171, EC 1.3.1.44). Catalysed by enoyl-[acyl-carrier protein] reductase / trans-2-enoyl-CoA reductase (NAD+): GYMC10_5005.
* Propanoyl-CoA <=> Propanoyl phosphate. Propanoyl-CoA + Orthophosphate <=> Propanoyl phosphate + CoA (R00921, EC 2.3.1.8). Catalysed by putative phosphotransacetylase: GYMC10_4102.
* Propanoyl-CoA <=> 2-Methylacetoacetyl-CoA. Propanoyl-CoA + Acetyl-CoA <=> CoA + 2-Methylacetoacetyl-CoA (R00927, EC 2.3.1.16). Catalysed by acetyl-CoA acyltransferase: GYMC10_0261.
* Propanoyl-CoA <=> Enzyme N6-(S-propyldihydrolipoyl)lysine. Propanoyl-CoA + Enzyme N6-(dihydrolipoyl)lysine <=> CoA + Enzyme N6-(S-propyldihydrolipoyl)lysine (R10998, EC 2.3.1.168). Catalysed by 2-oxoisovalerate dehydrogenase E2 component (dihydrolipoyl transacylase): GYMC10_2127.
* Fumarate <=> L-Aspartate. L-Aspartate <=> Fumarate + Ammonia (R00490, EC 4.3.1.1). Catalysed by aspartate ammonia-lyase: GYMC10_0501.
* L-Glutamate <=> L-Glutamine. L-Glutamine + H2O <=> L-Glutamate + Ammonia (R00256, EC 3.5.1.2, 6.3.5.5). Catalysed by glutaminase: GYMC10_2662; carbamoyl-phosphate synthase large subunit: GYMC10_1845; carbamoyl-phosphate synthase small subunit: GYMC10_1844; phosphoribosylformylglycinamidine synthase subunit PurQ / glutaminase: GYMC10_0942.
* 2-Oxoglutaramate <=> 2-Oxoglutarate. 2-Oxoglutaramate + H2O <=> 2-Oxoglutarate + Ammonia (R00269, EC 3.5.1.3). Catalysed by omega-amidase: GYMC10_2272.
* L-Glutamate <=> D-Glutamate (R00260, EC 5.1.1.3). Catalysed by glutamate racemase: GYMC10_4453, GYMC10_4637.
* 2-Oxoglutarate <=> L-Glutamate. 2 L-Glutamate + NADP+ <=> L-Glutamine + 2-Oxoglutarate + NADPH + H+ (R00114, EC 1.4.1.13). Catalysed by glutamate synthase (NADPH) large chain: GYMC10_5354; glutamate synthase (NADPH) small chain: GYMC10_2407.
* L-Glutamate <=> (S)-1-Pyrroline-5-carboxylate. (S)-1-Pyrroline-5-carboxylate + NAD+ + 2 H2O <=> L-Glutamate + NADH + H+ (R00707, EC 1.2.1.88). Catalysed by 1-pyrroline-5-carboxylate dehydrogenase: GYMC10_0427.
* L-erythro-4-Hydroxyglutamate <=> L-1-Pyrroline-3-hydroxy-5-carboxylate. L-1-Pyrroline-3-hydroxy-5-carboxylate + NAD+ + 2 H2O <=> L-erythro-4-Hydroxyglutamate + NADH + H+ (R04444, EC 1.2.1.88). Catalysed by 1-pyrroline-5-carboxylate dehydrogenase: GYMC10_0427.
* L-erythro-4-Hydroxyglutamate <=> L-1-Pyrroline-3-hydroxy-5-carboxylate. L-1-Pyrroline-3-hydroxy-5-carboxylate + NADP+ + 2 H2O <=> L-erythro-4-Hydroxyglutamate + NADPH + H+ (R04445, EC 1.2.1.88). Catalysed by 1-pyrroline-5-carboxylate dehydrogenase: GYMC10_0427.
* L-erythro-4-Hydroxyglutamate <=> L-4-Hydroxyglutamate semialdehyde. L-erythro-4-Hydroxyglutamate + NADH + H+ <=> L-4-Hydroxyglutamate semialdehyde + NAD+ + H2O (R05051, EC 1.2.1.88). Catalysed by 1-pyrroline-5-carboxylate dehydrogenase: GYMC10_0427.
* Glyoxylate <=> Glycolate. Glycolate + Acceptor <=> Glyoxylate + Reduced acceptor (R00476, EC 1.1.99.14). Catalysed by glycolate dehydrogenase FAD-linked subunit: GYMC10_5632; glycolate dehydrogenase iron-sulfur subunit: GYMC10_5631.
* Pyridoxine <=> Pyridoxine phosphate. ATP + Pyridoxine <=> ADP + Pyridoxine phosphate (R01909, EC 2.7.1.35). Catalysed by pyridoxine kinase: GYMC10_5625.
* Glycine <=> L-2-Amino-3-oxobutanoic acid. Acetyl-CoA + Glycine <=> CoA + L-2-Amino-3-oxobutanoic acid (R00371, EC 2.3.1.29). Catalysed by glycine C-acetyltransferase: GYMC10_4681.
* Ammonia <=> Hydroxylamine. Ammonia + NAD+ + H2O <=> Hydroxylamine + NADH + H+ (R00143, EC 1.7.99.1). Catalysed by hydroxylamine reductase: GYMC10_0999.
* Acetate <=> Acetyl adenylate. ATP + Acetate <=> Diphosphate + Acetyl adenylate (R00316, EC 6.2.1.1). Catalysed by acetyl-CoA synthetase: GYMC10_1919.
* Acetyl adenylate <=> Acetyl-CoA. Acetyl adenylate + CoA <=> AMP + Acetyl-CoA (R00236, EC 6.2.1.1). Catalysed by acetyl-CoA synthetase: GYMC10_1919.
* Acetaldehyde <=> Acetate. Acetaldehyde + NAD+ + H2O <=> Acetate + NADH + H+ (R00710, EC 1.2.1.3). Catalysed by aldehyde dehydrogenase (NAD+): GYMC10_5434.
* Acetaldehyde <=> Phosphonoacetaldehyde. Phosphonoacetaldehyde + H2O <=> Acetaldehyde + Orthophosphate (R00747, EC 3.11.1.1). Catalysed by phosphonoacetaldehyde hydrolase: GYMC10_0244.
* alpha-D-Ribose 1,2-cyclic phosphate 5-phosphate <=> D-Ribose 1,5-bisphosphate. alpha-D-Ribose 1,2-cyclic phosphate 5-phosphate + H2O <=> D-Ribose 1,5-bisphosphate (R10205, EC 3.1.4.55). Catalysed by phosphoribosyl 1,2-cyclic phosphate phosphodiesterase: GYMC10_4876, GYMC10_5197.
* Acetyl phosphate <=> Acetate. Acetyl phosphate + H2O <=> Acetate + Orthophosphate (R00317, EC 3.6.1.7). Catalysed by acylphosphatase: GYMC10_4518.
* Pyruvate <=> Acetyl-CoA. Acetyl-CoA + Formate <=> CoA + Pyruvate (R00212, EC 2.3.1.54). Catalysed by formate C-acetyltransferase: GYMC10_2064.
* Pyruvate <=> (S)-Lactate. (S)-Lactate + NAD+ <=> Pyruvate + NADH + H+ (R00703, EC 1.1.1.27). Catalysed by L-lactate dehydrogenase: GYMC10_3602.
* Pyruvate <=> L-Cysteine. L-Cysteine + H2O <=> Hydrogen sulfide + Pyruvate + Ammonia (R00782, EC 4.4.1.13). Catalysed by cysteine-S-conjugate beta-lyase: GYMC10_5104; cysteine-S-conjugate beta-lyase: GYMC10_1164, GYMC10_1404.
* L-Cystine <=> Thiocysteine. L-Cystine + H2O <=> Pyruvate + Ammonia + Thiocysteine (R02408, EC 4.4.1.13). Catalysed by cysteine-S-conjugate beta-lyase: GYMC10_5104; cysteine-S-conjugate beta-lyase: GYMC10_1164, GYMC10_1404.
* D-Alanine <=> D-Alanyl-D-alanine. ATP + 2 D-Alanine <=> ADP + Orthophosphate + D-Alanyl-D-alanine (R01150, EC 6.3.2.4). Catalysed by D-alanine-D-alanine ligase: GYMC10_0868, GYMC10_4662.
* Pyruvate <=> Mercaptopyruvate. Mercaptopyruvate + Thioredoxin <=> Hydrogen sulfide + Pyruvate + Thioredoxin disulfide (R03105, EC 2.8.1.2). Catalysed by thiosulfate/3-mercaptopyruvate sulfurtransferase: GYMC10_4983, GYMC10_5031.
* L-Cysteine <=> D-Cysteine (R00903, EC 5.1.1.10). Catalysed by amino-acid racemase: GYMC10_3594.
* L-Cysteine + [Enzyme]-cysteine <=> [Enzyme]-S-sulfanylcysteine. [Enzyme]-cysteine + L-Cysteine <=> [Enzyme]-S-sulfanylcysteine + L-Alanine (R07460, EC 2.8.1.7). Catalysed by cysteine desulfurase: GYMC10_1590, GYMC10_1783.
* Phosphoenolpyruvate <=> Pyruvate. Nucleoside triphosphate + Pyruvate <=> NDP + Phosphoenolpyruvate (R02320, EC 2.7.1.40). Catalysed by pyruvate kinase: GYMC10_1150, GYMC10_4932.
* Oxaloacetate <=> L-Aspartate. L-Aspartate + H2O + Oxygen <=> Oxaloacetate + Ammonia + Hydrogen peroxide (R00357, EC 1.4.3.16). Catalysed by L-aspartate oxidase: GYMC10_0057.
* Glycine <=> N,N-Dimethylglycine. 2 S-Adenosyl-L-methionine + Glycine <=> 2 S-Adenosyl-L-homocysteine + N,N-Dimethylglycine (R10060, EC 2.1.1.156). Catalysed by glycine/sarcosine N-methyltransferase: GYMC10_4443.
* L-Threonine O-3-phosphate <=> D-1-Aminopropan-2-ol O-phosphate. L-Threonine O-3-phosphate <=> D-1-Aminopropan-2-ol O-phosphate + CO2 (R06530, EC 4.1.1.81). Catalysed by threonine-phosphate decarboxylase: GYMC10_5190.
* 2-Oxoglutarate <=> Succinyl-CoA. 2-Oxoglutarate + CoA + NAD+ <=> Succinyl-CoA + CO2 + NADH + H+ (R08549, EC 1.2.1.105). Catalysed by 2-oxoglutarate dehydrogenase E1 component: GYMC10_4029; dihydrolipoyl dehydrogenase: GYMC10_2124, GYMC10_2404; 2-oxoglutarate dehydrogenase E2 component (dihydrolipoamide succinyltransferase): GYMC10_4028.
* D-Glutamate <=> D-Glutamine. D-Glutamine + H2O <=> D-Glutamate + Ammonia (R01579, EC 3.5.1.2). Catalysed by glutaminase: GYMC10_2662; phosphoribosylformylglycinamidine synthase subunit PurQ / glutaminase: GYMC10_0942.
* L-Glutamine <=> D-Glutamine (R00579, EC 5.1.1.10). Catalysed by amino-acid racemase: GYMC10_3594.
* trans,trans-Farnesyl diphosphate <=> Squalene. 2 trans,trans-Farnesyl diphosphate + NADPH + H+ <=> Squalene + 2 Diphosphate + NADP+ (R06223, EC 2.5.1.21). Catalysed by farnesyl-diphosphate farnesyltransferase: GYMC10_3503.
* 5'-Methylthioadenosine <=> 5'-S-Methyl-5'-thioinosine. 5'-Methylthioadenosine + H2O <=> 5'-S-Methyl-5'-thioinosine + Ammonia (R09660, EC 3.5.4.31). Catalysed by 5-methylthioadenosine/S-adenosylhomocysteine deaminase: GYMC10_2244.
* 2-Hydroxy-6-oxoocta-2,4,7-trienoate <=> 3-Vinylcatechol. 3-Vinylcatechol + Oxygen <=> 2-Hydroxy-6-oxoocta-2,4,7-trienoate (R05404, EC 1.13.11.2). Catalysed by catechol 2,3-dioxygenase: GYMC10_5168.
* (S)-Methylmalonate semialdehyde <=> Propanoyl-CoA. (S)-Methylmalonate semialdehyde + CoA + NAD+ <=> Propanoyl-CoA + CO2 + NADH + H+ (R00935, EC 1.2.1.27). Catalysed by malonate-semialdehyde dehydrogenase (acetylating) / methylmalonate-semialdehyde dehydrogenase: GYMC10_3673.
* (S)-Methylmalonate semialdehyde <=> Methylmalonate. (S)-Methylmalonate semialdehyde + NAD+ + H2O <=> Methylmalonate + NADH + H+ (R03869, EC 1.2.1.3). Catalysed by aldehyde dehydrogenase (NAD+): GYMC10_5434.
* 2-Methylpropanoyl-CoA <=> [Dihydrolipoyllysine-residue (2-methylpropanoyl)transferase] S-(2-methylpropanoyl)dihydrolipoyllysine. 2-Methylpropanoyl-CoA + Enzyme N6-(dihydrolipoyl)lysine <=> CoA + [Dihydrolipoyllysine-residue (2-methylpropanoyl)transferase] S-(2-methylpropanoyl)dihydrolipoyllysine (R02662, EC 2.3.1.168). Catalysed by 2-oxoisovalerate dehydrogenase E2 component (dihydrolipoyl transacylase): GYMC10_2127.
* 2-Phenylacetamide <=> Phenylacetic acid. 2-Phenylacetamide + H2O <=> Phenylacetic acid + Ammonia (R02540, EC 3.5.1.4). Catalysed by amidase: GYMC10_2984, GYMC10_3900, GYMC10_6044.
* 4-Hydroxyphenylacetate <=> 3,4-Dihydroxyphenylacetate. 4-Hydroxyphenylacetate + Oxygen + NADH + H+ <=> 3,4-Dihydroxyphenylacetate + NAD+ + H2O (R02698, EC 1.14.14.9). Catalysed by 4-hydroxyphenylacetate 3-monooxygenase: GYMC10_2686.
* Mandelonitrile <=> Prunasin. Prunasin + H2O <=> Mandelonitrile + D-Glucose (R02558, EC 3.2.1.21). Catalysed by beta-glucosidase: GYMC10_0313, GYMC10_0390, GYMC10_0484, GYMC10_1872, GYMC10_2809, GYMC10_3155, GYMC10_5947.
* Prunasin <=> Amygdalin. Prunasin + D-Glucose <=> Amygdalin + H2O (R02985, EC 3.2.1.21). Catalysed by beta-glucosidase: GYMC10_0313, GYMC10_0390, GYMC10_0484, GYMC10_1872, GYMC10_2809, GYMC10_3155, GYMC10_5947.
* Isoquercitrin <=> Rutin. Rutin + H2O <=> Isoquercitrin + beta-L-Rhamnose (R13063, EC 3.2.1.40). Catalysed by alpha-L-rhamnosidase: GYMC10_0345, GYMC10_2470, GYMC10_2994, GYMC10_3040.
* Quercetin <=> Isoquercitrin. Isoquercitrin + H2O <=> Quercetin + beta-D-Glucose (R13065, EC 3.2.1.21). Catalysed by beta-glucosidase: GYMC10_0313, GYMC10_0390, GYMC10_0484, GYMC10_1872, GYMC10_2809, GYMC10_3155, GYMC10_5947.
